One subsystem of AGORA2 Enterococcus faecium E0680, a genome-scale metabolic model of Enterococcus faecium E0680, version 2.01: 11 reactions and 11 genes.

1. N-Acetylglucosamine Kinase, EC 2.7.1.59
   N-acetyl-D-glucosamine + ATP → N-acetyl-D-glucosamine 6-phosphate(2-) + ADP + proton  (cytosol)

2. N-Acetylglucosamine-6-Phosphate Deacetylase, EC 3.5.1.25
   N-acetyl-D-glucosamine 6-phosphate(2-) + Water → Acetate + D-Glucosamine 6-phosphate  (cytosol)
   Genes: OGK_RS10940

3. Glucosamine-6-Phosphate Deaminase, EC 3.5.99.6
   D-Glucosamine 6-phosphate + Water → D-Fructose 6-phosphate + Ammonium  (cytosol)
   Genes: OGK_RS13995

4. Glutamine-Fructose-6-Phosphate Transaminase, EC 2.6.1.16
   D-Fructose 6-phosphate + L-glutamine → D-Glucosamine 6-phosphate + L-glutamate  (cytosol)
   Genes: 1138886.3.577.peg

5. N-acetylmannosamine 6-phosphate epimerase, EC 5.1.3.9
   N-acetyl-D-mannosamine 6-phosphate(2-) ⇌ N-acetyl-D-glucosamine 6-phosphate(2-)  (cytosol)
   Genes: OGK_RS09590

6. N-Acetyl-D-Mannosamine Kinase, EC 2.7.1.60
   N-acetyl-D-mannosamine + ATP → N-acetyl-D-mannosamine 6-phosphate(2-) + ADP + proton  (cytosol)
   Genes: OGK_RS09330 or OGK_RS07570

7. UDP-N-Acetylglucosamine Diphosphorylase, EC 2.7.7.23
   N-Acetyl-D-glucosamine 1-phosphate + proton + UTP → Diphosphate + UDP-N-acetyl-alpha-D-glucosamine(2-)  (cytosol)
   Genes: 1138886.3.2054_5_4.peg

8. UDP-N-acetylglucosamine 2-epimerase, EC 5.1.3.14
   UDP-N-acetyl-alpha-D-glucosamine(2-) ⇌ UDP-N-acetyl-D-mannosamine  (cytosol)

9. beta-1,4-N-acetylmannosaminyltransferase, EC 2.4.1.187
   UDP-N-acetyl-D-mannosamine + Undecaprenyl diphospho N-acetyl-glucosamine ⇌ N-Acetyl-beta-D-mannosaminyl-1,4-N-acetyl-D- glucosaminyldiphosphoundecaprenol + proton + UDP  (cytosol)

10. UDP-N-Acetylglucosamine 4-Epimerase, EC 5.1.3.7
   UDP-N-acetyl-alpha-D-glucosamine(2-) ⇌ UDP-N-acetyl-D-galactosamine(2-)  (cytosol)
   Genes: OGK_RS15335 or OGK_RS08495

11. UDP-N-acetylglucosamine 1-carboxyvinyltransferase (EC 2.5.1.7)
   Phosphoenolpyruvate + UDP-N-acetyl-alpha-D-glucosamine(2-) ⇌ hydrogenphosphate + UDP-N-acetyl-3-O-(1-carboxyvinyl)-D-glucosamine  (cytosol)
   Genes: OGK_RS07550 or OGK_RS16000

Genes: OGK_RS10940, OGK_RS09590, OGK_RS09330, OGK_RS07570, OGK_RS13995, 1138886.3.577.peg, OGK_RS15335, OGK_RS08495, OGK_RS07550, OGK_RS16000, 1138886.3.2054_5_4.peg

Subsystem: Aminosugar metabolism